One subsystem of Aliivibrio_sp_A13_bc59_testmultiplegenomes (TheMEMOLab/SalmonMicrobialGenomeAtlas_SMGA), a genome-scale metabolic model of an organism or community that the file does not name: 3 reactions and 1 gene.

1. Myo-Inositol 1-Phosphatase, EC 3.1.3.25
   H2O + 1D-myo-inositol 1-phosphate(2-) => myo-inositol + phosphate  (cytosol)
   Genes: Aliivibrio_sp._A13_bc59__testmultiplegenomes.RAST.CDS.170

2. Myo-Inositol 3-Phosphatase, EC 3.1.3.25
   H2O + 1D-myo-inositol 3-phosphate(2-) => myo-inositol + phosphate  (cytosol)
   Genes: Aliivibrio_sp._A13_bc59__testmultiplegenomes.RAST.CDS.170

3. Myo-Inositol 4-Phosphatase, EC 3.1.3.25
   H2O + 1D-myo-inositol 4-phosphate(2-) => myo-inositol + phosphate  (cytosol)
   Genes: Aliivibrio_sp._A13_bc59__testmultiplegenomes.RAST.CDS.170

Subsystem: Inositol phosphate metabolism